A KEGG organism pathway
Organism: Thiohalobacter thiocyanaticus (Prokaryotes > Bacteria > other Gammaproteobacteria > Thiohalobacter) (part 1 of 2)
Projected from a reference pathway through KEGG orthologs, so not all of it need apply to this organism.

Reaction sequence 1
1. Pyruvate <=> (S)-2-Acetolactate. (S)-2-Acetolactate + CO2 <=> 2 Pyruvate (R00226, EC 2.2.1.6). Catalysed by acetolactate synthase I/II/III large subunit: FOKN1_0371, FOKN1_0697, FOKN1_2608; acetolactate synthase I/III small subunit: FOKN1_2607.
2. (S)-2-Acetolactate <=> 3-Hydroxy-3-methyl-2-oxobutanoic acid (R05071, EC 1.1.1.86). Catalysed by ketol-acid reductoisomerase: FOKN1_2606.
3. 3-Hydroxy-3-methyl-2-oxobutanoic acid <=> (R)-2,3-Dihydroxy-3-methylbutanoate. (R)-2,3-Dihydroxy-3-methylbutanoate + NADP+ <=> 3-Hydroxy-3-methyl-2-oxobutanoic acid + NADPH + H+ (R04440, EC 1.1.1.86). Catalysed by ketol-acid reductoisomerase: FOKN1_2606.
* Alternative to steps 2-3: (S)-2-Acetolactate => (R)-2,3-Dihydroxy-3-methylbutanoate. (R)-2,3-Dihydroxy-3-methylbutanoate + NADP+ <=> (S)-2-Acetolactate + NADPH + H+ (R04439, EC 1.1.1.86). Catalysed by ketol-acid reductoisomerase: FOKN1_2606.
4. (R)-2,3-Dihydroxy-3-methylbutanoate <=> 3-Methyl-2-oxobutanoic acid. (R)-2,3-Dihydroxy-3-methylbutanoate <=> 3-Methyl-2-oxobutanoic acid + H2O (R04441, EC 4.2.1.9). Catalysed by dihydroxy-acid dehydratase: FOKN1_0824.
5. 3-Methyl-2-oxobutanoic acid <=> L-Valine. L-Valine + 2-Oxoglutarate <=> 3-Methyl-2-oxobutanoic acid + L-Glutamate (R01214, EC 2.6.1.42). Catalysed by branched-chain amino acid aminotransferase: FOKN1_0607.
6. New starting compound: 2-Oxobutanoate <=> (S)-2-Aceto-2-hydroxybutanoate. Pyruvate + 2-Oxobutanoate <=> (S)-2-Aceto-2-hydroxybutanoate + CO2 (R08648, EC 2.2.1.6). Catalysed by acetolactate synthase I/II/III large subunit: FOKN1_0371, FOKN1_0697, FOKN1_2608; acetolactate synthase I/III small subunit: FOKN1_2607.
7. (S)-2-Aceto-2-hydroxybutanoate <=> (R)-3-Hydroxy-3-methyl-2-oxopentanoate (R05069, EC 1.1.1.86). Catalysed by ketol-acid reductoisomerase: FOKN1_2606.
8. (R)-3-Hydroxy-3-methyl-2-oxopentanoate <=> (R)-2,3-Dihydroxy-3-methylpentanoate. (R)-2,3-Dihydroxy-3-methylpentanoate + NADP+ <=> (R)-3-Hydroxy-3-methyl-2-oxopentanoate + NADPH + H+ (R05068, EC 1.1.1.86). Catalysed by ketol-acid reductoisomerase: FOKN1_2606.
9. (R)-2,3-Dihydroxy-3-methylpentanoate <=> (S)-3-Methyl-2-oxopentanoic acid. (R)-2,3-Dihydroxy-3-methylpentanoate <=> (S)-3-Methyl-2-oxopentanoic acid + H2O (R05070, EC 4.2.1.9). Catalysed by dihydroxy-acid dehydratase: FOKN1_0824.
10. (S)-3-Methyl-2-oxopentanoic acid <=> L-Isoleucine. L-Isoleucine + 2-Oxoglutarate <=> (S)-3-Methyl-2-oxopentanoic acid + L-Glutamate (R02199, EC 2.6.1.42). Catalysed by branched-chain amino acid aminotransferase: FOKN1_0607.

Reaction sequence 2
1. L-Glutamate <=> L-Glutamyl-tRNA(Glu). tRNA(Glu) + L-Glutamate + ATP <=> L-Glutamyl-tRNA(Glu) + Diphosphate + AMP (R05578, EC 6.1.1.17). Catalysed by glutamyl-tRNA synthetase: FOKN1_2256.
2. L-Glutamyl-tRNA(Glu) <=> (S)-4-Amino-5-oxopentanoate. L-Glutamyl-tRNA(Glu) + NADPH + H+ <=> (S)-4-Amino-5-oxopentanoate + tRNA(Glu) + NADP+ (R04109, EC 1.2.1.70). Catalysed by glutamyl-tRNA reductase: FOKN1_2837.
3. (S)-4-Amino-5-oxopentanoate <=> 5-Aminolevulinate. 5-Aminolevulinate <=> (S)-4-Amino-5-oxopentanoate (R02272, EC 5.4.3.8). Catalysed by glutamate-1-semialdehyde 2,1-aminomutase: FOKN1_0766.
4. 5-Aminolevulinate <=> Porphobilinogen. 2 5-Aminolevulinate <=> Porphobilinogen + 2 H2O (R00036, EC 4.2.1.24). Catalysed by porphobilinogen synthase: FOKN1_0270.
5. Porphobilinogen <=> Hydroxymethylbilane. 4 Porphobilinogen + H2O <=> Hydroxymethylbilane + 4 Ammonia (R00084, EC 2.5.1.61). Catalysed by hydroxymethylbilane synthase: FOKN1_0325.
6. Hydroxymethylbilane <=> Uroporphyrinogen III. Hydroxymethylbilane <=> Uroporphyrinogen III + H2O (R03165, EC 4.2.1.75). Catalysed by uroporphyrinogen-III synthase: FOKN1_0326.
7. Uroporphyrinogen III <=> Coproporphyrinogen III. Uroporphyrinogen III <=> Coproporphyrinogen III + 4 CO2 (R03197, EC 4.1.1.37). Catalysed by uroporphyrinogen decarboxylase: FOKN1_0080.
8. Coproporphyrinogen III <=> Protoporphyrinogen IX. Coproporphyrinogen III + Oxygen <=> Protoporphyrinogen IX + 2 CO2 + 2 H2O (R03220, EC 1.3.3.3). Catalysed by coproporphyrinogen III oxidase: FOKN1_0274. Alternatively: Coproporphyrinogen III + 2 S-Adenosyl-L-methionine <=> Protoporphyrinogen IX + 2 CO2 + 2 L-Methionine + 2 5'-Deoxyadenosine (R06895, EC 1.3.98.3). Catalysed by oxygen-independent coproporphyrinogen III oxidase: FOKN1_1538.
9. Protoporphyrinogen IX => Protoporphyrin. Protoporphyrinogen IX + 3 Acceptor <=> Protoporphyrin + 3 Reduced acceptor (R12605, EC 1.3.99.-). Catalysed by protoporphyrinogen IX oxidase: FOKN1_2763.
10. Protoporphyrin <=> Heme. Protoporphyrin + Fe2+ <=> Heme + 2 H+ (R00310, EC 4.98.1.1). Catalysed by protoporphyrin/coproporphyrin ferrochelatase: FOKN1_2589.

Reaction sequence 3 (genes listed for only part of it)
1. 5-Phospho-alpha-D-ribose 1-diphosphate <=> 1-(5-Phospho-D-ribosyl)-ATP. 1-(5-Phospho-D-ribosyl)-ATP + Diphosphate <=> ATP + 5-Phospho-alpha-D-ribose 1-diphosphate (R01071, EC 2.4.2.17). Catalysed by ATP phosphoribosyltransferase: FOKN1_1038; ATP phosphoribosyltransferase regulatory subunit: FOKN1_2493.
2. 1-(5-Phospho-D-ribosyl)-ATP <=> Phosphoribosyl-AMP. 1-(5-Phospho-D-ribosyl)-ATP + H2O <=> Phosphoribosyl-AMP + Diphosphate (R04035, EC 3.6.1.31). Catalysed by phosphoribosyl-ATP pyrophosphohydrolase: FOKN1_0380.
3. Phosphoribosyl-AMP <=> 5-(5-Phospho-D-ribosylaminoformimino)-1-(5-phosphoribosyl)-imidazole-4-carboxamide. Phosphoribosyl-AMP + H2O <=> 5-(5-Phospho-D-ribosylaminoformimino)-1-(5-phosphoribosyl)-imidazole-4-carboxamide (R04037, EC 3.5.4.19). Catalysed by phosphoribosyl-AMP cyclohydrolase: FOKN1_0381.
4. 5-(5-Phospho-D-ribosylaminoformimino)-1-(5-phosphoribosyl)-imidazole-4-carboxamide <=> N-(5'-Phospho-D-1'-ribulosylformimino)-5-amino-1-(5''-phospho-D-ribosyl)-4-imidazolecarboxamide (R04640, EC 5.3.1.16). Catalysed by phosphoribosylformimino-5-aminoimidazole carboxamide ribotide isomerase: FOKN1_0383.
5. N-(5'-Phospho-D-1'-ribulosylformimino)-5-amino-1-(5''-phospho-D-ribosyl)-4-imidazolecarboxamide <=> D-erythro-1-(Imidazol-4-yl)glycerol 3-phosphate. N-(5'-Phospho-D-1'-ribulosylformimino)-5-amino-1-(5''-phospho-D-ribosyl)-4-imidazolecarboxamide + L-Glutamine <=> D-erythro-1-(Imidazol-4-yl)glycerol 3-phosphate + 1-(5'-Phosphoribosyl)-5-amino-4-imidazolecarboxamide + L-Glutamate (R04558, EC 4.3.2.10). Catalysed by imidazole glycerol-phosphate synthase subunit HisF: FOKN1_0382; imidazole glycerol-phosphate synthase subunit HisH: FOKN1_0384.
6. D-erythro-1-(Imidazol-4-yl)glycerol 3-phosphate <=> 3-(Imidazol-4-yl)-2-oxopropyl phosphate. D-erythro-1-(Imidazol-4-yl)glycerol 3-phosphate <=> 3-(Imidazol-4-yl)-2-oxopropyl phosphate + H2O (R03457, EC 4.2.1.19). Catalysed by imidazoleglycerol-phosphate dehydratase: FOKN1_0385.
7. 3-(Imidazol-4-yl)-2-oxopropyl phosphate <=> L-Histidinol phosphate. L-Histidinol phosphate + 2-Oxoglutarate <=> 3-(Imidazol-4-yl)-2-oxopropyl phosphate + L-Glutamate (R03243, EC 2.6.1.9). Catalysed by histidinol-phosphate aminotransferase: FOKN1_1040, FOKN1_1253, FOKN1_2183.
8. L-Histidinol phosphate <=> L-Histidinol. Reaction R03013. No gene is listed for this step.
9. L-Histidinol <=> L-Histidinal. L-Histidinol + NAD+ <=> L-Histidinal + NADH + H+ (R03012, EC 1.1.1.23). Catalysed by histidinol dehydrogenase: FOKN1_1039.
10. L-Histidinal <=> L-Histidine. L-Histidinal + H2O + NAD+ <=> L-Histidine + NADH + H+ (R01163, EC 1.1.1.23). Catalysed by histidinol dehydrogenase: FOKN1_1039.

Reaction sequence 4
1. Chorismate <=> 4-Hydroxybenzoate. 4-Hydroxybenzoate + Pyruvate <=> Chorismate (R01302, EC 4.1.3.40). Catalysed by chorismate lyase: FOKN1_0046.
2. 4-Hydroxybenzoate + all-trans-Polyprenyl diphosphate <=> 4-Hydroxy-3-polyprenylbenzoate. all-trans-Polyprenyl diphosphate + 4-Hydroxybenzoate <=> 4-Hydroxy-3-polyprenylbenzoate + Diphosphate (R05000, EC 2.5.1.39). Catalysed by 4-hydroxybenzoate polyprenyltransferase: FOKN1_0045.
3. 4-Hydroxy-3-polyprenylbenzoate <=> 2-Polyprenylphenol. 2-Polyprenylphenol + CO2 <=> 4-Hydroxy-3-polyprenylbenzoate (R04985, EC 4.1.1.98). Catalysed by 4-hydroxy-3-polyprenylbenzoate decarboxylase: FOKN1_0331; flavin prenyltransferase: FOKN1_0763.
4. 2-Polyprenylphenol <=> 2-Polyprenyl-6-hydroxyphenol. 2-Polyprenylphenol + NADPH + H+ + Oxygen <=> 2-Polyprenyl-6-hydroxyphenol + NADP+ + H2O (R08768, EC 1.14.13.240). Catalysed by 2-polyprenylphenol 6-hydroxylase: FOKN1_2909.
5. 2-Polyprenyl-6-hydroxyphenol <=> 2-Polyprenyl-6-methoxyphenol. 2-Polyprenyl-6-hydroxyphenol + S-Adenosyl-L-methionine <=> 2-Polyprenyl-6-methoxyphenol + S-Adenosyl-L-homocysteine (R08769, EC 2.1.1.222). Catalysed by 2-polyprenyl-6-hydroxyphenyl methylase / 3-demethylubiquinone-9 3-methyltransferase: FOKN1_2193.
6. 2-Polyprenyl-6-methoxyphenol <=> 2-Methoxy-6-all-trans-polyprenyl-1,4-benzoquinol. 2-Polyprenyl-6-methoxyphenol + Oxygen <=> 2-Methoxy-6-all-trans-polyprenyl-1,4-benzoquinol + H2O (R12658, EC 1.14.13.-). Catalysed by 2-octaprenyl-6-methoxyphenol hydroxylase: FOKN1_2910.
7. 2-Methoxy-6-all-trans-polyprenyl-1,4-benzoquinol <=> 5-Methoxy-2-methyl-3-(all-trans-polyprenyl)benzene-1,4-diol. S-Adenosyl-L-methionine + 2-Methoxy-6-all-trans-polyprenyl-1,4-benzoquinol <=> S-Adenosyl-L-homocysteine + 5-Methoxy-2-methyl-3-(all-trans-polyprenyl)benzene-1,4-diol (R09737, EC 2.1.1.201). Catalysed by demethylmenaquinone methyltransferase / 2-methoxy-6-polyprenyl-1,4-benzoquinol methylase: FOKN1_0297.
8. 5-Methoxy-2-methyl-3-(all-trans-polyprenyl)benzene-1,4-diol <=> 3-Demethylubiquinol. 5-Methoxy-2-methyl-3-(all-trans-polyprenyl)benzene-1,4-diol + Reduced acceptor + Oxygen <=> 3-Demethylubiquinol + Acceptor + H2O (R12067, EC 1.14.99.60). Catalysed by 3-demethoxyubiquinol 3-hydroxylase: FOKN1_2929.
9. 3-Demethylubiquinol <=> Ubiquinol. S-Adenosyl-L-methionine + 3-Demethylubiquinol <=> S-Adenosyl-L-homocysteine + Ubiquinol (R12657, EC 2.1.1.64). Catalysed by 2-polyprenyl-6-hydroxyphenyl methylase / 3-demethylubiquinone-9 3-methyltransferase: FOKN1_2193.

Reaction sequence 5
1. L-Glutamyl-tRNA(Glu) <=> (S)-4-Amino-5-oxopentanoate. Reaction R04109 (FOKN1_2837), as in step 2 of reaction sequence 2.
2. (S)-4-Amino-5-oxopentanoate <=> 5-Aminolevulinate. Reaction R02272 (FOKN1_0766), as in step 3 of reaction sequence 2.
3. 5-Aminolevulinate <=> Porphobilinogen. Reaction R00036 (FOKN1_0270), as in step 4 of reaction sequence 2.
4. Porphobilinogen <=> Hydroxymethylbilane. Reaction R00084 (FOKN1_0325), as in step 5 of reaction sequence 2.
5. Hydroxymethylbilane <=> Uroporphyrinogen III. Reaction R03165 (FOKN1_0326), as in step 6 of reaction sequence 2.
6. Uroporphyrinogen III <=> Precorrin 2. 2 S-Adenosyl-L-methionine + Uroporphyrinogen III <=> 2 S-Adenosyl-L-homocysteine + Precorrin 2 (R03194, EC 2.1.1.107). Catalysed by uroporphyrin-III C-methyltransferase / precorrin-2 dehydrogenase / sirohydrochlorin ferrochelatase: FOKN1_1967; uroporphyrin-III C-methyltransferase: FOKN1_0460; uroporphyrin-III C-methyltransferase: FOKN1_0327.
7. Precorrin 2 <=> Sirohydrochlorin. Precorrin 2 + NAD+ <=> Sirohydrochlorin + NADH + H+ (R03947, EC 1.3.1.76). Catalysed by uroporphyrin-III C-methyltransferase / precorrin-2 dehydrogenase / sirohydrochlorin ferrochelatase: FOKN1_1967.
8. Sirohydrochlorin <=> Siroheme. Siroheme + 2 H+ <=> Fe2+ + Sirohydrochlorin (R02864, EC 4.99.1.4). Catalysed by uroporphyrin-III C-methyltransferase / precorrin-2 dehydrogenase / sirohydrochlorin ferrochelatase: FOKN1_1967; sirohydrochlorin ferrochelatase: FOKN1_2112.

Reaction sequence 6
1. Chorismate <=> 4-Hydroxybenzoate. Reaction R01302 (FOKN1_0046), as in step 1 of reaction sequence 4.
2. 4-Hydroxybenzoate + all-trans-Polyprenyl diphosphate <=> 4-Hydroxy-3-polyprenylbenzoate. Reaction R05000 (FOKN1_0045), as in step 2 of reaction sequence 4.
3. 4-Hydroxy-3-polyprenylbenzoate <=> 2-Polyprenylphenol. Reaction R04985 (FOKN1_0331, FOKN1_0763), as in step 3 of reaction sequence 4.
4. 2-Polyprenylphenol <=> 2-Polyprenyl-6-hydroxyphenol. 2-Polyprenylphenol + Prephenate + Acceptor <=> 2-Polyprenyl-6-hydroxyphenol + Phenylpyruvate + CO2 + Reduced acceptor (R13439, EC 1.97.1.15). Catalysed by 2-(all-trans-polyprenyl)phenol 6-hydroxylase (prephenate) UbiU: FOKN1_0481; 2-(all-trans-polyprenyl)phenol 6-hydroxylase (prephenate) UbiV: FOKN1_0482.
5. 2-Polyprenyl-6-hydroxyphenol <=> 2-Polyprenyl-6-methoxyphenol. Reaction R08769 (FOKN1_2193), as in step 5 of reaction sequence 4.
6. 2-Polyprenyl-6-methoxyphenol <=> 2-Methoxy-6-all-trans-polyprenyl-1,4-benzoquinol. 2-Polyprenyl-6-methoxyphenol + Prephenate + Acceptor <=> 2-Methoxy-6-all-trans-polyprenyl-1,4-benzoquinol + Phenylpyruvate + CO2 + Reduced acceptor (R13440, EC 1.97.1.15). Catalysed by 2-(all-trans-polyprenyl)phenol 6-hydroxylase (prephenate) UbiU: FOKN1_0481; 2-(all-trans-polyprenyl)phenol 6-hydroxylase (prephenate) UbiV: FOKN1_0482.
7. 2-Methoxy-6-all-trans-polyprenyl-1,4-benzoquinol <=> 5-Methoxy-2-methyl-3-(all-trans-polyprenyl)benzene-1,4-diol. Reaction R09737 (FOKN1_0297), as in step 7 of reaction sequence 4.
8. 5-Methoxy-2-methyl-3-(all-trans-polyprenyl)benzene-1,4-diol <=> 3-Demethylubiquinol. 5-Methoxy-2-methyl-3-(all-trans-polyprenyl)benzene-1,4-diol + Prephenate + Acceptor <=> 3-Demethylubiquinol + Phenylpyruvate + CO2 + Reduced acceptor (R13441, EC 1.97.1.15). Catalysed by 2-(all-trans-polyprenyl)phenol 6-hydroxylase (prephenate) UbiU: FOKN1_0481; 2-(all-trans-polyprenyl)phenol 6-hydroxylase (prephenate) UbiV: FOKN1_0482.
9. 3-Demethylubiquinol <=> Ubiquinol. Reaction R12657 (FOKN1_2193), as in step 9 of reaction sequence 4.

Reaction sequence 7
1. Phosphoenolpyruvate + D-Erythrose 4-phosphate <=> 2-Dehydro-3-deoxy-D-arabino-heptonate 7-phosphate. Phosphoenolpyruvate + D-Erythrose 4-phosphate + H2O <=> 2-Dehydro-3-deoxy-D-arabino-heptonate 7-phosphate + Orthophosphate (R01826, EC 2.5.1.54). Catalysed by 3-deoxy-7-phosphoheptulonate synthase: FOKN1_2145; 3-deoxy-7-phosphoheptulonate synthase: FOKN1_1798.
2. 2-Dehydro-3-deoxy-D-arabino-heptonate 7-phosphate <=> 3-Dehydroquinate. 2-Dehydro-3-deoxy-D-arabino-heptonate 7-phosphate <=> 3-Dehydroquinate + Orthophosphate (R03083, EC 4.2.3.4). Catalysed by 3-dehydroquinate synthase: FOKN1_0074.
3. 3-Dehydroquinate <=> 3-Dehydroshikimate. 3-Dehydroquinate <=> 3-Dehydroshikimate + H2O (R03084, EC 4.2.1.10). Catalysed by 3-dehydroquinate dehydratase II: FOKN1_0798.
4. 3-Dehydroshikimate <=> Shikimate. Shikimate + NADP+ <=> 3-Dehydroshikimate + NADPH + H+ (R02413, EC 1.1.1.25). Catalysed by shikimate dehydrogenase: FOKN1_0269.
5. Shikimate <=> Shikimate 3-phosphate. ATP + Shikimate <=> ADP + Shikimate 3-phosphate (R02412, EC 2.7.1.71). Catalysed by shikimate kinase: FOKN1_0073.
6. Shikimate 3-phosphate <=> 5-O-(1-Carboxyvinyl)-3-phosphoshikimate. Phosphoenolpyruvate + Shikimate 3-phosphate <=> Orthophosphate + 5-O-(1-Carboxyvinyl)-3-phosphoshikimate (R03460, EC 2.5.1.19). Catalysed by 3-phosphoshikimate 1-carboxyvinyltransferase: FOKN1_2181.
7. 5-O-(1-Carboxyvinyl)-3-phosphoshikimate <=> Chorismate. 5-O-(1-Carboxyvinyl)-3-phosphoshikimate <=> Chorismate + Orthophosphate (R01714, EC 4.2.3.5). Catalysed by chorismate synthase: FOKN1_1540.

Reaction sequence 8
1. Chorismate <=> Anthranilate. Chorismate + Ammonia <=> Anthranilate + Pyruvate + H2O (R00985, EC 4.1.3.27). Catalysed by anthranilate synthase component I: FOKN1_2938; anthranilate synthase component II: FOKN1_2936. Alternatively: Chorismate + L-Glutamine <=> Anthranilate + Pyruvate + L-Glutamate (R00986, EC 4.1.3.27). Catalysed by anthranilate synthase component I: FOKN1_2938; anthranilate synthase component II: FOKN1_2936.
2. Anthranilate <=> N-(5-Phospho-D-ribosyl)anthranilate. N-(5-Phospho-D-ribosyl)anthranilate + Diphosphate <=> Anthranilate + 5-Phospho-alpha-D-ribose 1-diphosphate (R01073, EC 2.4.2.18). Catalysed by anthranilate phosphoribosyltransferase: FOKN1_2935.
3. N-(5-Phospho-D-ribosyl)anthranilate <=> 1-(2-Carboxyphenylamino)-1-deoxy-D-ribulose 5-phosphate (R03509, EC 5.3.1.24). Catalysed by phosphoribosylanthranilate isomerase: FOKN1_1557.
4. 1-(2-Carboxyphenylamino)-1-deoxy-D-ribulose 5-phosphate <=> Indoleglycerol phosphate. 1-(2-Carboxyphenylamino)-1-deoxy-D-ribulose 5-phosphate <=> Indoleglycerol phosphate + CO2 + H2O (R03508, EC 4.1.1.48). Catalysed by indole-3-glycerol phosphate synthase: FOKN1_2934.
5. Indoleglycerol phosphate <=> L-Tryptophan. L-Serine + Indoleglycerol phosphate <=> L-Tryptophan + D-Glyceraldehyde 3-phosphate + H2O (R02722, EC 4.2.1.20). Catalysed by tryptophan synthase alpha chain: FOKN1_1559; tryptophan synthase beta chain: FOKN1_1558; tryptophan synthase beta chain: FOKN1_1012.

Reaction sequence 9
1. 3-Methyl-2-oxobutanoic acid + Acetyl-CoA <=> alpha-Isopropylmalate. alpha-Isopropylmalate + CoA <=> Acetyl-CoA + 3-Methyl-2-oxobutanoic acid + H2O (R01213, EC 2.3.3.13). Catalysed by 2-isopropylmalate synthase: FOKN1_2598.
2. alpha-Isopropylmalate <=> (2R,3S)-3-Isopropylmalate. alpha-Isopropylmalate <=> 2-Isopropylmaleate + H2O (R03968, EC 4.2.1.33). Catalysed by 3-isopropylmalate/(R)-2-methylmalate dehydratase large subunit: FOKN1_1547; 3-isopropylmalate/(R)-2-methylmalate dehydratase small subunit: FOKN1_1548. Then: (2R,3S)-3-Isopropylmalate <=> 2-Isopropylmaleate + H2O (R04001, EC 4.2.1.33). Catalysed by 3-isopropylmalate/(R)-2-methylmalate dehydratase large subunit: FOKN1_1547; 3-isopropylmalate/(R)-2-methylmalate dehydratase small subunit: FOKN1_1548.
3. (2R,3S)-3-Isopropylmalate => 4-Methyl-2-oxopentanoate. (2R,3S)-3-Isopropylmalate + NAD+ <=> (2S)-2-Isopropyl-3-oxosuccinate + NADH + H+ (R04426, EC 1.1.1.85). Catalysed by 3-isopropylmalate dehydrogenase: FOKN1_1549. Then: 4-Methyl-2-oxopentanoate + CO2 <=> (2S)-2-Isopropyl-3-oxosuccinate (R01652). Non-enzymatic.

Reaction sequence 10 (genes listed for only part of it)
1. GTP <=> 2,5-Diamino-6-(5-phospho-D-ribosylamino)pyrimidin-4(3H)-one. GTP + 4 H2O <=> Formate + 2,5-Diamino-6-(5-phospho-D-ribosylamino)pyrimidin-4(3H)-one + 2 Orthophosphate (R00425, EC 3.5.4.25). Catalysed by 3,4-dihydroxy 2-butanone 4-phosphate synthase / GTP cyclohydrolase II: FOKN1_1185.
2. 2,5-Diamino-6-(5-phospho-D-ribosylamino)pyrimidin-4(3H)-one <=> 5-Amino-6-(5'-phosphoribosylamino)uracil. 2,5-Diamino-6-(5-phospho-D-ribosylamino)pyrimidin-4(3H)-one + H2O <=> 5-Amino-6-(5'-phosphoribosylamino)uracil + Ammonia (R03459, EC 3.5.4.26). Catalysed by diaminohydroxyphosphoribosylaminopyrimidine deaminase / 5-amino-6-(5-phosphoribosylamino)uracil reductase: FOKN1_1183.
3. 5-Amino-6-(5'-phosphoribosylamino)uracil <=> 5-Amino-6-(5'-phospho-D-ribitylamino)uracil. 5-Amino-6-(5'-phospho-D-ribitylamino)uracil + NADP+ <=> 5-Amino-6-(5'-phosphoribosylamino)uracil + NADPH + H+ (R03458, EC 1.1.1.193). Catalysed by diaminohydroxyphosphoribosylaminopyrimidine deaminase / 5-amino-6-(5-phosphoribosylamino)uracil reductase: FOKN1_1183.
4. 5-Amino-6-(5'-phospho-D-ribitylamino)uracil <=> 5-Amino-6-(1-D-ribitylamino)uracil. Reaction R07280. No gene is listed for this step.
5. New starting compound: D-Ribulose 5-phosphate <=> L-3,4-Dihydroxybutan-2-one 4-phosphate. D-Ribulose 5-phosphate <=> L-3,4-Dihydroxybutan-2-one 4-phosphate + Formate (R07281, EC 4.1.99.12). Catalysed by 3,4-dihydroxy 2-butanone 4-phosphate synthase / GTP cyclohydrolase II: FOKN1_1185.
6. 5-Amino-6-(1-D-ribitylamino)uracil + L-3,4-Dihydroxybutan-2-one 4-phosphate <=> 6,7-Dimethyl-8-(D-ribityl)lumazine. 5-Amino-6-(1-D-ribitylamino)uracil + L-3,4-Dihydroxybutan-2-one 4-phosphate <=> 6,7-Dimethyl-8-(D-ribityl)lumazine + 2 H2O + Orthophosphate (R04457, EC 2.5.1.78). Catalysed by 6,7-dimethyl-8-ribityllumazine synthase: FOKN1_1186.
7. 6,7-Dimethyl-8-(D-ribityl)lumazine <=> Riboflavin. 2 6,7-Dimethyl-8-(D-ribityl)lumazine <=> Riboflavin + 5-Amino-6-(1-D-ribitylamino)uracil (R00066, EC 2.5.1.9). Catalysed by riboflavin synthase: FOKN1_1184.
8. Riboflavin <=> FMN. ATP + Riboflavin <=> ADP + FMN (R00549, EC 2.7.1.26). Catalysed by riboflavin kinase / FMN adenylyltransferase: FOKN1_0906.
9. FMN <=> FAD. ATP + FMN <=> Diphosphate + FAD (R00161, EC 2.7.7.2). Catalysed by riboflavin kinase / FMN adenylyltransferase: FOKN1_0906.

Reaction sequence 11 (genes listed for only part of it)
1. D-Glyceraldehyde 3-phosphate + Pyruvate <=> 1-Deoxy-D-xylulose 5-phosphate. Pyruvate + D-Glyceraldehyde 3-phosphate <=> 1-Deoxy-D-xylulose 5-phosphate + CO2 (R05636, EC 2.2.1.7). Catalysed by 1-deoxy-D-xylulose-5-phosphate synthase: FOKN1_1193.
2. 1-Deoxy-D-xylulose 5-phosphate <=> 2-C-Methyl-D-erythritol 4-phosphate. 2-C-Methyl-D-erythritol 4-phosphate + NADP+ <=> 1-Deoxy-D-xylulose 5-phosphate + NADPH + H+ (R05688, EC 1.1.1.267). Catalysed by 1-deoxy-D-xylulose-5-phosphate reductoisomerase: FOKN1_2074.
3. 2-C-Methyl-D-erythritol 4-phosphate <=> 4-(Cytidine 5'-diphospho)-2-C-methyl-D-erythritol. 2-C-Methyl-D-erythritol 4-phosphate + CTP <=> 4-(Cytidine 5'-diphospho)-2-C-methyl-D-erythritol + Diphosphate (R05633, EC 2.7.7.60). Catalysed by 2-C-methyl-D-erythritol 4-phosphate cytidylyltransferase: FOKN1_2054.
4. 4-(Cytidine 5'-diphospho)-2-C-methyl-D-erythritol <=> 2-Phospho-4-(cytidine 5'-diphospho)-2-C-methyl-D-erythritol. 4-(Cytidine 5'-diphospho)-2-C-methyl-D-erythritol + ATP <=> 2-Phospho-4-(cytidine 5'-diphospho)-2-C-methyl-D-erythritol + ADP (R05634, EC 2.7.1.148). Catalysed by 4-diphosphocytidyl-2-C-methyl-D-erythritol kinase: FOKN1_2834.
5. 2-Phospho-4-(cytidine 5'-diphospho)-2-C-methyl-D-erythritol <=> 2-C-Methyl-D-erythritol 2,4-cyclodiphosphate. 2-Phospho-4-(cytidine 5'-diphospho)-2-C-methyl-D-erythritol <=> 2-C-Methyl-D-erythritol 2,4-cyclodiphosphate + CMP (R05637, EC 4.6.1.12). Catalysed by 2-C-methyl-D-erythritol 2,4-cyclodiphosphate synthase: FOKN1_2053.
6. 2-C-Methyl-D-erythritol 2,4-cyclodiphosphate <=> 1-Hydroxy-2-methyl-2-butenyl 4-diphosphate. 2-C-Methyl-D-erythritol 2,4-cyclodiphosphate + 2 Reduced ferredoxin <=> 1-Hydroxy-2-methyl-2-butenyl 4-diphosphate + H2O + 2 Oxidized ferredoxin (R08689, EC 1.17.7.1). Catalysed by (E)-4-hydroxy-3-methylbut-2-enyl-diphosphate synthase: FOKN1_0889. Alternatively: 1-Hydroxy-2-methyl-2-butenyl 4-diphosphate + H2O + Oxidized flavodoxin <=> 2-C-Methyl-D-erythritol 2,4-cyclodiphosphate + Reduced flavodoxin (R10859, EC 1.17.7.3). Catalysed by (E)-4-hydroxy-3-methylbut-2-enyl-diphosphate synthase: FOKN1_0889.
7. 1-Hydroxy-2-methyl-2-butenyl 4-diphosphate <=> Isopentenyl diphosphate. 1-Hydroxy-2-methyl-2-butenyl 4-diphosphate + 2 Reduced ferredoxin + 2 H+ <=> Isopentenyl diphosphate + 2 Oxidized ferredoxin + H2O (R05884, EC 1.17.7.4). Catalysed by 4-hydroxy-3-methylbut-2-en-1-yl diphosphate reductase: FOKN1_0910.
8. Isopentenyl diphosphate <=> Dimethylallyl diphosphate. Reaction R01123. No gene is listed for this step.

Reaction sequence 12 (genes listed for only part of it)
1. L-Aspartate <=> 4-Phospho-L-aspartate. ATP + L-Aspartate <=> ADP + 4-Phospho-L-aspartate (R00480, EC 2.7.2.4). Catalysed by aspartate kinase: FOKN1_2423.
2. 4-Phospho-L-aspartate <=> L-Aspartate 4-semialdehyde. L-Aspartate 4-semialdehyde + Orthophosphate + NADP+ <=> 4-Phospho-L-aspartate + NADPH + H+ (R02291, EC 1.2.1.11). Catalysed by aspartate-semialdehyde dehydrogenase: FOKN1_1550.
3. L-Aspartate 4-semialdehyde <=> (2S,4S)-4-Hydroxy-2,3,4,5-tetrahydrodipicolinate. L-Aspartate 4-semialdehyde + Pyruvate <=> (2S,4S)-4-Hydroxy-2,3,4,5-tetrahydrodipicolinate + H2O (R10147, EC 4.3.3.7). Catalysed by 4-hydroxy-tetrahydrodipicolinate synthase: FOKN1_1170.
4. (2S,4S)-4-Hydroxy-2,3,4,5-tetrahydrodipicolinate <=> 2,3,4,5-Tetrahydrodipicolinate. 2,3,4,5-Tetrahydrodipicolinate + NAD+ + H2O <=> (2S,4S)-4-Hydroxy-2,3,4,5-tetrahydrodipicolinate + NADH + H+ (R04198, EC 1.17.1.8). Catalysed by 4-hydroxy-tetrahydrodipicolinate reductase: FOKN1_1695. Alternatively: 2,3,4,5-Tetrahydrodipicolinate + NADP+ + H2O <=> (2S,4S)-4-Hydroxy-2,3,4,5-tetrahydrodipicolinate + NADPH + H+ (R04199, EC 1.17.1.8). Catalysed by 4-hydroxy-tetrahydrodipicolinate reductase: FOKN1_1695.
5. 2,3,4,5-Tetrahydrodipicolinate <=> LL-2,6-Diaminoheptanedioate. Reaction R07613. No gene is listed for this step.
6. LL-2,6-Diaminoheptanedioate <=> meso-2,6-Diaminoheptanedioate (R02735, EC 5.1.1.7). Catalysed by diaminopimelate epimerase: FOKN1_0306.
7. meso-2,6-Diaminoheptanedioate <=> L-Lysine. meso-2,6-Diaminoheptanedioate <=> L-Lysine + CO2 (R00451, EC 4.1.1.20). Catalysed by diaminopimelate decarboxylase: FOKN1_0308.

Reaction sequence 13 (genes listed for only part of it)
1. L-Aspartate <=> 4-Phospho-L-aspartate. Reaction R00480 (FOKN1_2423), as in step 1 of reaction sequence 12.
2. 4-Phospho-L-aspartate <=> L-Aspartate 4-semialdehyde. Reaction R02291 (FOKN1_1550), as in step 2 of reaction sequence 12.
3. L-Aspartate 4-semialdehyde <=> L-Homoserine. L-Homoserine + NAD+ <=> L-Aspartate 4-semialdehyde + NADH + H+ (R01773, EC 1.1.1.3). Catalysed by homoserine dehydrogenase: FOKN1_2034. Alternatively: L-Homoserine + NADP+ <=> L-Aspartate 4-semialdehyde + NADPH + H+ (R01775, EC 1.1.1.3). Catalysed by homoserine dehydrogenase: FOKN1_2034.
4. L-Homoserine <=> O-Phospho-L-homoserine. Reaction R01771. No gene is listed for this step.
5. O-Phospho-L-homoserine <=> L-Threonine. O-Phospho-L-homoserine + H2O <=> L-Threonine + Orthophosphate (R01466, EC 4.2.3.1). Catalysed by threonine synthase: FOKN1_2033.

Reaction sequence 14 (genes listed for only part of it)
1. Ammonia <=> L-Glutamine. ATP + L-Glutamate + Ammonia <=> ADP + Orthophosphate + L-Glutamine (R00253, EC 6.3.1.2). Catalysed by glutamine synthetase: FOKN1_0182.
2. L-Glutamine <=> Carbamoyl phosphate. 2 ATP + L-Glutamine + HCO3- + H2O <=> 2 ADP + Orthophosphate + L-Glutamate + Carbamoyl phosphate (R00575, EC 6.3.5.5). Catalysed by carbamoyl-phosphate synthase large subunit: FOKN1_1697; carbamoyl-phosphate synthase small subunit: FOKN1_1696.
3. Carbamoyl phosphate <=> L-Citrulline. Carbamoyl phosphate + L-Ornithine <=> Orthophosphate + L-Citrulline (R01398, EC 2.1.3.3). Catalysed by ornithine carbamoyltransferase: FOKN1_2553.
4. L-Citrulline <=> N-(L-Arginino)succinate. ATP + L-Citrulline + L-Aspartate <=> AMP + Diphosphate + N-(L-Arginino)succinate (R01954, EC 6.3.4.5). Catalysed by argininosuccinate synthase: FOKN1_2559.
5. N-(L-Arginino)succinate <=> L-Arginine. N-(L-Arginino)succinate <=> Fumarate + L-Arginine (R01086, EC 4.3.2.1). Catalysed by argininosuccinate lyase: FOKN1_0321.
6. L-Arginine <=> CO2 + Ammonia. Reaction R13308. No gene is listed for this step.

Reaction sequence 15 (genes listed for only part of it)
1. L-Valine <=> 3-Methyl-2-oxobutanoic acid. Reaction R01214 (FOKN1_0607), as in step 5 of reaction sequence 1.
2. 3-Methyl-2-oxobutanoic acid <=> 2-Dehydropantoate. 5,10-Methylenetetrahydrofolate + 3-Methyl-2-oxobutanoic acid + H2O <=> Tetrahydrofolate + 2-Dehydropantoate (R01226, EC 2.1.2.11). Catalysed by 3-methyl-2-oxobutanoate hydroxymethyltransferase: FOKN1_2574.
3. 2-Dehydropantoate <=> (R)-Pantoate. Reaction R02472. No gene is listed for this step.
4. New starting compound: L-Aspartate <=> beta-Alanine. L-Aspartate <=> beta-Alanine + CO2 (R00489, EC 4.1.1.11). Catalysed by aspartate 1-decarboxylase: FOKN1_2572.
5. (R)-Pantoate + beta-Alanine <=> Pantothenate. ATP + (R)-Pantoate + beta-Alanine <=> AMP + Diphosphate + Pantothenate (R02473, EC 6.3.2.1). Catalysed by pantoate--beta-alanine ligase: FOKN1_2573.

Reaction sequence 16 (genes listed for only part of it)
1. D-Glucose 1-phosphate <=> ADP-glucose. ATP + D-Glucose 1-phosphate <=> Diphosphate + ADP-glucose (R00948, EC 2.7.7.27). Catalysed by glucose-1-phosphate adenylyltransferase: FOKN1_1520, FOKN1_2594.
2. ADP-glucose <=> Amylose. ADP-glucose + Amylose <=> ADP + Amylose (R02421, EC 2.4.1.21). Catalysed by starch synthase: FOKN1_0977.
3. Amylose <=> Starch (R02110, EC 2.4.1.18). Catalysed by 1,4-alpha-glucan branching enzyme: FOKN1_1519.
4. Starch <=> Maltodextrin. Reaction R11261. No gene is listed for this step.
5. Maltodextrin <=> 1-alpha-D-[(1->4)-alpha-D-Glucosyl](n-1)-alpha-D-glucopyranoside. Reaction R01824. No gene is listed for this step.
6. 1-alpha-D-[(1->4)-alpha-D-Glucosyl](n-1)-alpha-D-glucopyranoside <=> alpha,alpha-Trehalose. Reaction R11256. No gene is listed for this step.

Reaction sequence 17 (genes listed for only part of it)
1. Dimethylallyl diphosphate + Isopentenyl diphosphate <=> Geranyl diphosphate. Dimethylallyl diphosphate + Isopentenyl diphosphate <=> Diphosphate + Geranyl diphosphate (R01658, EC 2.5.1.1). Catalysed by farnesyl diphosphate synthase: FOKN1_1194.
2. Geranyl diphosphate + Isopentenyl diphosphate <=> trans,trans-Farnesyl diphosphate. Geranyl diphosphate + Isopentenyl diphosphate <=> Diphosphate + trans,trans-Farnesyl diphosphate (R02003, EC 2.5.1.10). Catalysed by farnesyl diphosphate synthase: FOKN1_1194.
3. trans,trans-Farnesyl diphosphate + Isopentenyl diphosphate <=> Geranylgeranyl diphosphate. Reaction R02061. No gene is listed for this step.

Further reactions
* Geranylgeranyl diphosphate <=> Prephytoene diphosphate. 2 Geranylgeranyl diphosphate <=> Diphosphate + Prephytoene diphosphate (R02065, EC 2.5.1.32). Catalysed by 15-cis-phytoene synthase: FOKN1_2197.
* Prephytoene diphosphate <=> 15-cis-Phytoene. Prephytoene diphosphate <=> Diphosphate + 15-cis-Phytoene (R04218, EC 2.5.1.32). Catalysed by 15-cis-phytoene synthase: FOKN1_2197.
* Acetyl-CoA <=> Acetoacetyl-CoA. 2 Acetyl-CoA <=> CoA + Acetoacetyl-CoA (R00238, EC 2.3.1.9). Catalysed by acetyl-CoA C-acetyltransferase: FOKN1_1855.
* trans-Anhydromevalonate 5-phosphate <=> Isopentenyl phosphate. trans-Anhydromevalonate 5-phosphate <=> Isopentenyl phosphate + CO2 (R12895, EC 4.1.1.126). Catalysed by flavin prenyltransferase: FOKN1_0763.
* D-Ribulose 1,5-bisphosphate <=> 2-Phosphoglycolate + 3-Phospho-D-glycerate. D-Ribulose 1,5-bisphosphate + Oxygen <=> 3-Phospho-D-glycerate + 2-Phosphoglycolate (R03140, EC 4.1.1.39). Catalysed by ribulose-bisphosphate carboxylase large chain: FOKN1_0494, FOKN1_0708; ribulose-bisphosphate carboxylase small chain: FOKN1_0495, FOKN1_0677, FOKN1_0709.
* 2-Phosphoglycolate <=> Glycolate. 2-Phosphoglycolate + H2O <=> Glycolate + Orthophosphate (R01334, EC 3.1.3.18). Catalysed by phosphoglycolate phosphatase: FOKN1_1824, FOKN1_2939.
* Glycolate + Oxygen <=> Glyoxylate + Hydrogen peroxide (R00475, EC 1.1.3.15). Catalysed by glycolate dehydrogenase FAD-linked subunit: FOKN1_1778; glycolate dehydrogenase FAD-binding subunit: FOKN1_1777; glycolate dehydrogenase iron-sulfur subunit: FOKN1_1776.
* Glyoxylate + L-Glutamate <=> 2-Oxoglutarate + Glycine. Glycine + 2-Oxoglutarate <=> Glyoxylate + L-Glutamate (R00372, EC 2.6.1.44). Catalysed by alanine-glyoxylate transaminase / serine-glyoxylate transaminase / serine-pyruvate transaminase: FOKN1_1598.
* Glycine <=> L-Serine. 5,10-Methylenetetrahydrofolate + Glycine + H2O <=> Tetrahydrofolate + L-Serine (R00945, EC 2.1.2.1). Catalysed by glycine hydroxymethyltransferase: FOKN1_1181.
* L-Serine + Glyoxylate <=> Hydroxypyruvate + Glycine (R00588, EC 2.6.1.45). Catalysed by alanine-glyoxylate transaminase / serine-glyoxylate transaminase / serine-pyruvate transaminase: FOKN1_1598.
* Hydroxypyruvate <=> D-Glycerate. D-Glycerate + NAD+ <=> Hydroxypyruvate + NADH + H+ (R01388, EC 1.1.1.29). Catalysed by glycerate dehydrogenase: FOKN1_0838.
* Glycine <=> Ammonia. Glycine + Tetrahydrofolate + NAD+ <=> 5,10-Methylenetetrahydrofolate + Ammonia + CO2 + NADH + H+ (R01221, EC 1.4.1.27). Catalysed by glycine cleavage system P protein (glycine dehydrogenase) subunit 1: FOKN1_2905; glycine cleavage system P protein (glycine dehydrogenase) subunit 2: FOKN1_2903; dihydrolipoyl dehydrogenase: FOKN1_1880, FOKN1_2561, FOKN1_3046; glycine cleavage system T protein (aminomethyltransferase): FOKN1_2907; glycine cleavage system H protein: FOKN1_2906.
* Demethylmenaquinol <=> Menaquinol. Demethylmenaquinol + S-Adenosyl-L-methionine <=> Menaquinol + S-Adenosyl-L-homocysteine (R09736, EC 2.1.1.163). Catalysed by demethylmenaquinone methyltransferase / 2-methoxy-6-polyprenyl-1,4-benzoquinol methylase: FOKN1_0297.
* D-Fructose 6-phosphate <=> D-Mannose 6-phosphate. D-Mannose 6-phosphate <=> D-Fructose 6-phosphate (R00772, EC 5.3.1.8). Catalysed by mannose-1-phosphate guanylyltransferase / mannose-6-phosphate isomerase: FOKN1_2173.
* D-Mannose 6-phosphate <=> D-Mannose 1-phosphate (R01818, EC 5.4.2.8). Catalysed by phosphomannomutase: FOKN1_0568; phosphomannomutase / phosphoglucomutase: FOKN1_3032.
* D-Mannose 1-phosphate <=> GDP-mannose. GTP + D-Mannose 1-phosphate <=> Diphosphate + GDP-mannose (R00885, EC 2.7.7.13). Catalysed by mannose-1-phosphate guanylyltransferase / mannose-6-phosphate isomerase: FOKN1_2173.
* Anthraniloyl-CoA <=> 2-Methylquinolin-4-ol. Anthraniloyl-CoA + 2 Malonyl-CoA <=> 2-Methylquinolin-4-ol + 3 CO2 + 3 CoA (R12049, EC 2.3.1.-). Catalysed by acyl carrier protein: FOKN1_1268, FOKN1_1837.
* Indoleglycerol phosphate <=> Indole. Indoleglycerol phosphate <=> Indole + D-Glyceraldehyde 3-phosphate (R02340, EC 4.2.1.20). Catalysed by tryptophan synthase alpha chain: FOKN1_1559; tryptophan synthase beta chain: FOKN1_1558; tryptophan synthase beta chain: FOKN1_1012.
* L-Methionine <=> S-Adenosyl-L-methionine. Orthophosphate + Diphosphate + S-Adenosyl-L-methionine <=> ATP + L-Methionine + H2O (R00177, EC 2.5.1.6). Catalysed by S-adenosylmethionine synthetase: FOKN1_2397, FOKN1_2986.
* Acetyl-CoA + Oxaloacetate <=> Citrate. Citrate + CoA <=> Acetyl-CoA + H2O + Oxaloacetate (R00351, EC 2.3.3.1). Catalysed by citrate synthase: FOKN1_1843, FOKN1_2755.
* Citrate <=> cis-Aconitate. Citrate <=> cis-Aconitate + H2O (R01325, EC 4.2.1.3). Catalysed by aconitate hydratase: FOKN1_1996.
* cis-Aconitate <=> Isocitrate. Isocitrate <=> cis-Aconitate + H2O (R01900, EC 4.2.1.3). Catalysed by aconitate hydratase: FOKN1_1996.
* L-Serine <=> O-Acetyl-L-serine. L-Serine + Acetyl-CoA <=> O-Acetyl-L-serine + CoA (R00586, EC 2.3.1.30). Catalysed by serine O-acetyltransferase: FOKN1_1226.
* Chorismate <=> Prephenate (R01715, EC 5.4.99.5). Catalysed by chorismate mutase / prephenate dehydratase: FOKN1_2184.
* Prephenate <=> Phenylpyruvate. Prephenate <=> Phenylpyruvate + H2O + CO2 (R01373, EC 4.2.1.51). Catalysed by chorismate mutase / prephenate dehydratase: FOKN1_2184.

This pathway is Biosynthesis of secondary metabolites - Thiohalobacter thiocyanaticus.
KEGG pathway ttc01110
Class: Pathway map
